A KEGG organism pathway
Organism: Klebsiella pneumoniae 34618 (Prokaryotes > Bacteria > Enterobacteria > Klebsiella)
The steps and any description are KEGG's general ones. This genome's genes are matched to them by orthology.

## Reactions
- di-trans,poly-cis-Undecaprenyl diphosphate => di-trans,poly-cis-Undecaprenyl phosphate. di-trans,poly-cis-Undecaprenyl diphosphate + H2O <=> di-trans,poly-cis-Undecaprenyl phosphate + Orthophosphate (R05627, EC 3.6.1.27). Catalysed by undecaprenyl-diphosphatase: LI86_03470; undecaprenyl-diphosphatase: LI86_17695.
- UDP-N-acetyl-D-glucosamine + di-trans,poly-cis-Undecaprenyl phosphate => N-Acetyl-alpha-D-glucosaminyl-diphospho-ditrans,octacis-undecaprenol. UDP-N-acetyl-D-glucosamine + di-trans,poly-cis-Undecaprenyl phosphate <=> N-Acetyl-alpha-D-glucosaminyl-diphospho-ditrans,octacis-undecaprenol + UMP (R12859, EC 2.7.8.33). Catalysed by UDP-GlcNAc:undecaprenyl-phosphate/decaprenyl-phosphate GlcNAc-1-phosphate transferase: LI86_25860.

The pathway described above: Teichoic acid biosynthesis - Klebsiella pneumoniae 34618
KEGG pathway kpnu00552
Class: Metabolism > Glycan biosynthesis and metabolism

Teichoic acids (TAs) are a class of cell surface glycopolymers found in the cell wall of Gram-positive bacteria. They are anionic polymers consisting of glycerol phosphate (GroP) or ribitol phosphate (RboP) repeat units linked by phosphodiester bonds. There are two types of teichoic acids: wall teichoic acid (WTA), which is attached to peptidoglycan by a disaccharide linkage unit, and lipoteichoic acid (LTA), which is attached to the plasma membrane by the Glc-DAG anchor. The repat units of both WTA and LTA may further be modified by glycosyl residues and/or D-alanine esters, generating structural variations.
